A KEGG organism pathway
Organism: Aeromonas hydrophila subsp. hydrophila ATCC 7966 (Prokaryotes > Bacteria > other Gammaproteobacteria > Aeromonas) (part 8 of 9)
Genes are placed on KEGG's reference pathway by orthology. The organism may not use every step.

[Further reactions]
sn-Glycerol 3-phosphate <=> Glycerone phosphate. sn-Glycerol 3-phosphate + NADP+ <=> Glycerone phosphate + NADPH + H+ (R00844, EC 1.1.1.94). Catalysed by glycerol-3-phosphate dehydrogenase (NAD(P)+): AHA_0296.
sn-Glycerol 3-phosphate <=> Glycerol. ATP + Glycerol <=> ADP + sn-Glycerol 3-phosphate (R00847, EC 2.7.1.30). Catalysed by glycerol kinase: glpK (AHA_1648).
sn-Glycerol 3-phosphate <=> Glycerone phosphate. sn-Glycerol 3-phosphate + FAD <=> Glycerone phosphate + FADH2 (R00848, EC 1.1.5.3). Catalysed by glycerol-3-phosphate dehydrogenase: AHA_1652, AHA_2460; glycerol-3-phosphate dehydrogenase subunit B: AHA_2461; glycerol-3-phosphate dehydrogenase subunit C: glpC (AHA_2462).
sn-Glycerol 3-phosphate <=> 1-Acyl-sn-glycerol 3-phosphate. Acyl phosphate + sn-Glycerol 3-phosphate <=> 1-Acyl-sn-glycerol 3-phosphate + Orthophosphate (R12241, EC 2.3.1.275). Catalysed by acyl phosphate:glycerol-3-phosphate acyltransferase: AHA_3846.
1,2-Diacyl-sn-glycerol <=> Phosphatidate. ATP + 1,2-Diacyl-sn-glycerol <=> ADP + Phosphatidate (R02240, EC 2.7.1.107). Catalysed by diacylglycerol kinase (ATP): dgkA (AHA_2732).
N-Acetyl-D-glucosamine 6-phosphate <=> D-Glucosamine 6-phosphate. N-Acetyl-D-glucosamine 6-phosphate + H2O <=> D-Glucosamine 6-phosphate + Acetate (R02059, EC 3.5.1.25). Catalysed by N-acetylglucosamine-6-phosphate deacetylase: nagA-2 (AHA_1525).
N-Acetyl-D-glucosamine 6-phosphate <=> N-Acetylmuramic acid 6-phosphate. (R)-Lactate + N-Acetyl-D-glucosamine 6-phosphate <=> N-Acetylmuramic acid 6-phosphate + H2O (R08555, EC 4.2.1.126). Catalysed by N-acetylmuramic acid 6-phosphate etherase: AHA_0413.
1-Aminocyclopropane-1-carboxylate <=> 2-Oxobutanoate. 1-Aminocyclopropane-1-carboxylate + H2O <=> 2-Oxobutanoate + Ammonia (R00997, EC 3.5.99.7). Catalysed by 1-aminocyclopropane-1-carboxylate deaminase: AHA_0384.
Lactosylceramide <=> Globotriaosylceramide. H2O + Globotriaosylceramide <=> D-Galactose + Lactosylceramide (R05961, EC 3.2.1.22). Catalysed by alpha-galactosidase: AHA_1897.
Globotriaosylceramide <=> Globoside. H2O + Globoside <=> N-Acetyl-D-galactosamine + Globotriaosylceramide (R05963, EC 3.2.1.52). Catalysed by hexosaminidase: AHA_1528, AHA_3100.
GM3 <=> GM2. GM2 + H2O <=> GM3 + N-Acetyl-D-galactosamine (R06004, EC 3.2.1.52). Catalysed by hexosaminidase: AHA_1528, AHA_3100.
CDP-diacylglycerol <=> Phosphatidylglycerophosphate. CDP-diacylglycerol + sn-Glycerol 3-phosphate <=> CMP + Phosphatidylglycerophosphate (R01801, EC 2.7.8.5). Catalysed by CDP-diacylglycerol---glycerol-3-phosphate 3-phosphatidyltransferase: pgsA (AHA_2772).
Phosphatidylglycerophosphate <=> Phosphatidylglycerol. Phosphatidylglycerophosphate + H2O <=> Phosphatidylglycerol + Orthophosphate (R02029, EC 3.1.3.27). Catalysed by phosphatidylglycerophosphatase A: AHA_3326; phosphatidylglycerophosphatase B: AHA_2684.
Cardiolipin <=> Phosphatidylglycerol. 2 Phosphatidylglycerol <=> Cardiolipin + Glycerol (R07390, EC 2.7.8.-). Catalysed by cardiolipin synthase A/B: AHA_1308.
Cardiolipin <=> Phosphatidylglycerol. Phosphatidylglycerol + Phosphatidylethanolamine <=> Cardiolipin + Ethanolamine (R11062, EC 2.7.8.-). Catalysed by cardiolipin synthase C: AHA_0365.
D-Glucose 6-phosphate <=> D-Glucose. ATP + D-Glucose <=> ADP + D-Glucose 6-phosphate (R00299, EC 2.7.1.2). Catalysed by glucokinase: glk.
D-Glucose 6-phosphate <=> D-Fructose 6-phosphate (R00771, EC 5.3.1.9). Catalysed by glucose-6-phosphate isomerase: pgi; glucose-6-phosphate isomerase, archaeal: AHA_2345.
Lactosylceramide <=> Glucosylceramide. Lactosylceramide + H2O <=> Glucosylceramide + D-Galactose (R03355, EC 3.2.1.23). Catalysed by beta-galactosidase: AHA_4101.
Lactosylceramide sulfate <=> Gangliotriaosylceramide-II3 sulfate. Gangliotriaosylceramide-II3 sulfate + H2O <=> Lactosylceramide sulfate + N-Acetyl-D-galactosamine (R12963, EC 3.2.1.52). Catalysed by hexosaminidase: AHA_1528, AHA_3100.
Glutathione <=> Cys-Gly. Glutathione + H2O <=> Cys-Gly + L-Glutamate (R00494, EC 3.4.19.13). Catalysed by gamma-glutamyltranspeptidase / glutathione hydrolase: AHA_3049.
Cys-Gly <=> Glycine + L-Cysteine. Cys-Gly + H2O <=> L-Cysteine + Glycine (R00899, EC 3.4.11.1, 3.4.11.2, 3.4.11.23, 3.4.13.-). Catalysed by leucyl aminopeptidase: AHA_2386, pepA (AHA_3700); aminopeptidase N: pepN (AHA_2290); dipeptidase D: pepD (AHA_3426); PepB aminopeptidase: pepB (AHA_1753), AHA_1754.
Glutathione <=> (5-L-Glutamyl)-L-amino acid. Glutathione + L-Amino acid <=> Cys-Gly + (5-L-Glutamyl)-L-amino acid (R01262, EC 2.3.2.2). Catalysed by gamma-glutamyltranspeptidase / glutathione hydrolase: AHA_3049.
Glutathione <=> R-S-Glutathione. RX + Glutathione <=> Halide + R-S-Glutathione (R03522, EC 2.5.1.18). Catalysed by glutathione S-transferase: AHA_0505, AHA_1214, AHA_1409, AHA_2226, AHA_2231, AHA_2308, AHA_2659.
R-S-Glutathione <=> R-S-Cysteinylglycine. R-S-Glutathione + H2O <=> R-S-Cysteinylglycine + L-Glutamate (R03916, EC 2.3.2.2). Catalysed by gamma-glutamyltranspeptidase / glutathione hydrolase: AHA_3049.
R-S-Cysteinylglycine <=> S-Substituted L-cysteine. R-S-Cysteinylglycine + H2O <=> S-Substituted L-cysteine + Glycine (R04951, EC 3.4.11.1, 3.4.11.2, 3.4.11.23, 3.4.13.-). Catalysed by leucyl aminopeptidase: AHA_2386, pepA; aminopeptidase N: pepN; dipeptidase D: pepD; PepB aminopeptidase: pepB, AHA_1754.
Glutathione disulfide <=> Glutathione. 2 Glutathione + NADP+ <=> Glutathione disulfide + NADPH + H+ (R00115, EC 1.8.1.7). Catalysed by glutathione reductase (NADPH): gor (AHA_0019).
Glutathione disulfide <=> Glutathione. Hydrogen peroxide + 2 Glutathione <=> Glutathione disulfide + 2 H2O (R00274, EC 1.11.1.9). Catalysed by glutathione peroxidase: AHA_0644, AHA_2406.
Glutathione disulfide <=> Glutathione. 2 Glutathione + ROOH <=> Glutathione disulfide + H2O + ROH (R12578, EC 1.11.1.27). Catalysed by glutaredoxin/glutathione-dependent peroxiredoxin: AHA_1268.
Tetrathionate <=> Thiosulfate. Tetrathionate + 2 e- <=> 2 Thiosulfate (R10150). Catalysed by tetrathionate reductase subunit A: AHA_3285; tetrathionate reductase subunit B: AHA_3287; tetrathionate reductase subunit C: AHA_3286.
Nitroalkane <=> Nitrite. Ethylnitronate + Oxygen + Reduced FMN <=> Acetaldehyde + Nitrite + FMN + H2O (R00025, EC 1.13.12.16). Catalysed by nitronate monooxygenase: AHA_0751.
4-Hydroxy-2-oxoglutarate <=> Glyoxylate. 4-Hydroxy-2-oxoglutarate <=> Pyruvate + Glyoxylate (R00470, EC 4.1.3.42). Catalysed by 2-dehydro-3-deoxyphosphogluconate aldolase / (4S)-4-hydroxy-2-oxoglutarate aldolase: eda.
L-Asparagine <=> L-Aspartate. ATP + L-Aspartate + Ammonia <=> AMP + Diphosphate + L-Asparagine (R00483, EC 6.3.1.1). Catalysed by aspartate--ammonia ligase: asnA (AHA_4068).
L-Asparagine <=> L-Aspartate. L-Asparagine + H2O <=> L-Aspartate + Ammonia (R00485, EC 3.5.1.1). Catalysed by L-asparaginase: AHA_3365, AHA_3828.
L-Asparagine <=> L-Aspartate. ATP + L-Aspartate + L-Glutamine + H2O <=> AMP + Diphosphate + L-Asparagine + L-Glutamate (R00578, EC 6.3.5.4). Catalysed by asparagine synthase (glutamine-hydrolysing): asnB (AHA_2657).
ITP <=> IMP. ITP + H2O <=> IMP + Diphosphate (R00720, EC 3.6.1.66). Catalysed by XTP/dITP diphosphohydrolase: rdgB; nucleoside triphosphate diphosphatase: AHA_0819.
ITP <=> IDP. ATP + IDP <=> ADP + ITP (R00722, EC 2.7.4.6). Catalysed by nucleoside-diphosphate kinase: AHA_1755.
Ethanol <=> Acetaldehyde. Ethanol + NAD+ <=> Acetaldehyde + NADH + H+ (R00754, EC 1.1.1.1). Catalysed by S-(hydroxymethyl)glutathione dehydrogenase / alcohol dehydrogenase: AHA_0214; acetaldehyde dehydrogenase / alcohol dehydrogenase: AHA_2616; alcohol dehydrogenase: AHA_1463.
Maltose 6'-phosphate <=> D-Glucose 6-phosphate. H2O + Maltose 6'-phosphate <=> D-Glucose + D-Glucose 6-phosphate (R00838, EC 3.2.1.122). Catalysed by maltose-6'-phosphate glucosidase: AHA_0115.
D-Ribose <=> D-Ribose 5-phosphate. ATP + D-Ribose <=> ADP + D-Ribose 5-phosphate (R01051, EC 2.7.1.15). Catalysed by ribokinase: rbsK (AHA_2313).
ADP-ribose <=> D-Ribose 5-phosphate. ADP-ribose + H2O <=> AMP + D-Ribose 5-phosphate (R01054, EC 3.6.1.13, 3.6.1.-). Catalysed by ADP-ribose diphosphatase: AHA_3765; ADP compounds hydrolase: AHA_0583.
Butanal <=> Butanoyl-CoA. Butanal + CoA + NAD+ <=> Butanoyl-CoA + NADH + H+ (R01172, EC 1.2.1.10). Catalysed by acetaldehyde dehydrogenase (acetylating): eutE; acetaldehyde dehydrogenase / alcohol dehydrogenase: AHA_2616.
O-Acetyl-L-homoserine <=> L-Homocysteine. O-Acetyl-L-homoserine + Hydrogen sulfide <=> L-Homocysteine + Acetate (R01287, EC 2.5.1.49). Catalysed by O-acetylhomoserine (thiol)-lyase: AHA_0506.
5-Methylcytosine <=> Thymine. 5-Methylcytosine + H2O <=> Thymine + Ammonia (R01411, EC 3.5.4.1). Catalysed by cytosine/creatinine deaminase: codA.
D-Xylose <=> D-Xylonolactone. D-Xylose + NADP+ <=> D-Xylonolactone + NADPH + H+ (R01430, EC 1.1.1.179). Catalysed by dihydrodiol dehydrogenase / D-xylose 1-dehydrogenase (NADP): AHA_2098.
Cob(I)alamin <=> Cobamide coenzyme. ATP + Cob(I)alamin <=> Triphosphate + Cobamide coenzyme (R01492, EC 2.5.1.17). Catalysed by cob(I)alamin adenosyltransferase: AHA_1819, AHA_4189.
Deoxycytidine <=> dCMP. dCMP + H2O <=> Deoxycytidine + Orthophosphate (R01664, EC 3.1.3.5, 3.1.3.89, 3.1.3.-). Catalysed by 5'-nucleotidase: AHA_1916, AHA_3155; 5'-nucleotidase: AHA_2654; 5'/3'-nucleotidase: surE; 5'-deoxynucleotidase: AHA_2008; pyrimidine 5'-nucleotidase: AHA_2385; 5'-nucleotidase / UDP-sugar diphosphatase: AHA_1008.
Pyridoxal <=> Pyridoxamine. Pyridoxamine + H2O + Oxygen <=> Pyridoxal + Ammonia + Hydrogen peroxide (R01710, EC 1.4.3.5). Catalysed by pyridoxamine 5'-phosphate oxidase: pdxH.
Pyridoxal <=> Pyridoxine. Pyridoxine + Oxygen <=> Pyridoxal + Hydrogen peroxide (R01711, EC 1.4.3.5). Catalysed by pyridoxamine 5'-phosphate oxidase: pdxH.
(R)-S-Lactoylglutathione <=> (R)-Lactate. (R)-S-Lactoylglutathione + H2O <=> Glutathione + (R)-Lactate (R01736, EC 3.1.2.6). Catalysed by hydroxyacylglutathione hydrolase: AHA_1567, AHA_2221.
O-Acetyl-L-homoserine <=> L-Homoserine. Acetyl-CoA + L-Homoserine <=> CoA + O-Acetyl-L-homoserine (R01776, EC 2.3.1.31). Catalysed by homoserine O-succinyltransferase/O-acetyltransferase: metA.
D-Glucosamine <=> D-Glucosamine 6-phosphate. ATP + D-Glucosamine <=> ADP + D-Glucosamine 6-phosphate (R01961, EC 2.7.1.8). Catalysed by glucosamine kinase: AHA_3099.
O-Acetyl-L-homoserine <=> L-Homocysteine. O-Acetyl-L-homoserine + Thiosulfate + Thioredoxin + H+ <=> L-Homocysteine + Sulfite + Thioredoxin disulfide + Acetate (R02026). Catalysed by cystathionine gamma-synthase: metB; O-acetylhomoserine (thiol)-lyase: AHA_0506.
Mannitol <=> D-Mannitol 1-phosphate. D-Mannitol 1-phosphate + H2O <=> Mannitol + Orthophosphate (R02167, EC 3.1.3.22). Catalysed by mannitol-1-/sugar-/sorbitol-6-phosphatase: AHA_3234; mannitol-1-/sugar-/sorbitol-6-/2-deoxyglucose-6-phosphatase: AHA_2118.
D-Mannitol 1-phosphate <=> D-Fructose 6-phosphate. D-Mannitol 1-phosphate + NAD+ <=> D-Fructose 6-phosphate + NADH + H+ (R00758, EC 1.1.1.17). Catalysed by mannitol-1-phosphate 5-dehydrogenase: AHA_0550.
(S)-Lactaldehyde <=> Methylglyoxal. (S)-Lactaldehyde + NAD+ <=> Methylglyoxal + NADH + H+ (R10715, EC 1.1.1.6). Catalysed by glycerol dehydrogenase: AHA_2415, gldA.
Nicotinamide-beta-riboside <=> Nicotinamide. Nicotinamide-beta-riboside + Orthophosphate <=> Nicotinamide + alpha-D-Ribose 1-phosphate (R02294, EC 2.4.2.1). Catalysed by purine-nucleoside phosphorylase: xapA; purine-nucleoside phosphorylase: deoD-1, deoD-2.
Nicotinamide-beta-riboside <=> Nicotinamide D-ribonucleotide. Nicotinamide D-ribonucleotide + H2O <=> Nicotinamide-beta-riboside + Orthophosphate (R02323, EC 3.1.3.5). Catalysed by 5'-nucleotidase: AHA_1916, AHA_3155; 5'-nucleotidase: AHA_2654; 5'/3'-nucleotidase: surE; 5'-nucleotidase / UDP-sugar diphosphatase: AHA_1008.
Nicotinamide D-ribonucleotide <=> NAD+. NAD+ + H2O <=> AMP + Nicotinamide D-ribonucleotide (R00103, EC 3.6.1.22, 3.6.1.9). Catalysed by NAD+ diphosphatase: AHA_0777; nucleoside triphosphate diphosphatase: AHA_0819.
Nicotinamide D-ribonucleotide <=> NAD+. ATP + Nicotinamide D-ribonucleotide <=> Diphosphate + NAD+ (R00137, EC 2.7.7.18). Catalysed by nicotinate-nucleotide adenylyltransferase: nadD.
Nicotinamide D-ribonucleotide <=> Nicotinate D-ribonucleotide. Nicotinamide D-ribonucleotide + H2O <=> Nicotinate D-ribonucleotide + Ammonia (R02322, EC 3.5.1.42). Catalysed by nicotinamide-nucleotide amidase: AHA_3717.
Deoxycytidine <=> Deoxyuridine. Deoxycytidine + H2O <=> Deoxyuridine + Ammonia (R02485, EC 3.5.4.5). Catalysed by cytidine deaminase: cdd.
Deoxyuridine <=> dUMP. ATP + Deoxyuridine <=> ADP + dUMP (R02099, EC 2.7.1.21). Catalysed by thymidine kinase: tdk.
Deoxyuridine <=> dUMP. dUMP + H2O <=> Deoxyuridine + Orthophosphate (R02102, EC 3.1.3.5, 3.1.3.89, 3.1.3.-). Catalysed by 5'-nucleotidase: AHA_1916, AHA_3155; 5'-nucleotidase: AHA_2654; 5'/3'-nucleotidase: surE; 5'-deoxynucleotidase: AHA_2008; pyrimidine 5'-nucleotidase: AHA_2385; 5'-nucleotidase / UDP-sugar diphosphatase: AHA_1008.
Deoxyuridine <=> Uracil. Deoxyuridine + Orthophosphate <=> Uracil + 2-Deoxy-D-ribose 1-phosphate (R02484, EC 2.4.2.3, 2.4.2.4, 2.4.2.1). Catalysed by uridine phosphorylase: udp, AHA_3168; thymidine phosphorylase: deoA; purine-nucleoside phosphorylase: xapA; purine-nucleoside phosphorylase: deoD-1, deoD-2.
(R)-S-Lactoylglutathione <=> Methylglyoxal. (R)-S-Lactoylglutathione <=> Glutathione + Methylglyoxal (R02530, EC 4.4.1.5). Catalysed by lactoylglutathione lyase: AHA_2563, gloA (AHA_2641), AHA_3972.
Mannitol <=> D-Mannitol 1-phosphate. Protein N(pi)-phospho-L-histidine + Mannitol <=> Protein histidine + D-Mannitol 1-phosphate (R02704, EC 2.7.1.197). Catalysed by mannitol PTS system EIICBA or EIICB component: AHA_0551.
beta-D-Fructose 6-phosphate <=> alpha-D-Glucose 6-phosphate. alpha-D-Glucose 6-phosphate <=> beta-D-Fructose 6-phosphate (R02740, EC 5.3.1.9). Catalysed by glucose-6-phosphate isomerase: pgi; glucose-6-phosphate isomerase, archaeal: AHA_2345.
2-Deoxy-D-ribose 1-phosphate <=> 2-Deoxy-D-ribose 5-phosphate (R02749, EC 5.4.2.7). Catalysed by phosphopentomutase: deoB.
2-Deoxy-D-ribose 5-phosphate <=> D-Glyceraldehyde 3-phosphate. 2-Deoxy-D-ribose 5-phosphate <=> D-Glyceraldehyde 3-phosphate + Acetaldehyde (R01066, EC 4.1.2.4). Catalysed by deoxyribose-phosphate aldolase: deoC-1 (AHA_0960), deoC-2 (AHA_3690).
2-Deoxy-D-ribose 5-phosphate <=> Deoxyribose. 2-Deoxy-D-ribose 5-phosphate + ADP <=> Deoxyribose + ATP (R02750, EC 2.7.1.15). Catalysed by ribokinase: rbsK.
3-Oxoacyl-[acyl-carrier protein] <=> (3R)-3-Hydroxyacyl-[acyl-carrier protein]. (3R)-3-Hydroxyacyl-[acyl-carrier protein] + NADP+ <=> 3-Oxoacyl-[acyl-carrier protein] + NADPH + H+ (R02767, EC 1.1.1.100). Catalysed by 3-oxoacyl-[acyl-carrier protein] reductase: AHA_2084, fabG, AHA_3383, AHA_4175.
(3R)-3-Hydroxyacyl-[acyl-carrier protein] <=> trans-2,3-Dehydroacyl-[acyl-carrier protein]. (3R)-3-Hydroxyacyl-[acyl-carrier protein] <=> trans-2,3-Dehydroacyl-[acyl-carrier protein] + H2O (R10208, EC 4.2.1.59). Catalysed by 3-hydroxyacyl-[acyl-carrier protein] dehydratase / trans-2-decenoyl-[acyl-carrier protein] isomerase: fabA; 3-hydroxyacyl-[acyl-carrier-protein] dehydratase: fabZ.
UDP-N-acetylmuramoyl-L-alanine <=> UDP-N-acetylmuramoyl-L-alanyl-D-glutamate. ATP + UDP-N-acetylmuramoyl-L-alanine + D-Glutamate <=> ADP + Orthophosphate + UDP-N-acetylmuramoyl-L-alanyl-D-glutamate (R02783, EC 6.3.2.9). Catalysed by UDP-N-acetylmuramoylalanine--D-glutamate ligase: murD (AHA_3886).
UDP-N-acetylmuramoyl-L-alanyl-gamma-D-glutamyl-L-lysine <=> UDPMurNAc(oyl-L-Ala-D-gamma-Glu-L-Lys-D-Ala-D-Ala). ATP + UDP-N-acetylmuramoyl-L-alanyl-gamma-D-glutamyl-L-lysine + D-Alanyl-D-alanine <=> ADP + Orthophosphate + UDPMurNAc(oyl-L-Ala-D-gamma-Glu-L-Lys-D-Ala-D-Ala) (R04573, EC 6.3.2.10). Catalysed by UDP-N-acetylmuramoyl-tripeptide--D-alanyl-D-alanine ligase: murF.
UDPMurNAc(oyl-L-Ala-D-gamma-Glu-L-Lys-D-Ala-D-Ala) <=> MurAc(oyl-L-Ala-D-gamma-Glu-L-Lys-D-Ala-D-Ala)-diphospho-undecaprenol. UDPMurNAc(oyl-L-Ala-D-gamma-Glu-L-Lys-D-Ala-D-Ala) + di-trans,poly-cis-Undecaprenyl phosphate <=> UMP + MurAc(oyl-L-Ala-D-gamma-Glu-L-Lys-D-Ala-D-Ala)-diphospho-undecaprenol (R05629, EC 2.7.8.13). Catalysed by phospho-N-acetylmuramoyl-pentapeptide-transferase: mraY.
MurAc(oyl-L-Ala-D-gamma-Glu-L-Lys-D-Ala-D-Ala)-diphospho-undecaprenol <=> Undecaprenyl-diphospho-N-acetylmuramoyl-(N-acetylglucosamine)-L-alanyl-gamma-D-glutamyl-L-lysyl-D-alanyl-D-alanine. MurAc(oyl-L-Ala-D-gamma-Glu-L-Lys-D-Ala-D-Ala)-diphospho-undecaprenol + UDP-N-acetyl-alpha-D-glucosamine <=> Undecaprenyl-diphospho-N-acetylmuramoyl-(N-acetylglucosamine)-L-alanyl-gamma-D-glutamyl-L-lysyl-D-alanyl-D-alanine + UDP (R05662, EC 2.4.1.227). Catalysed by UDP-N-acetylglucosamine--N-acetylmuramyl-(pentapeptide) pyrophosphoryl-undecaprenol N-acetylglucosamine transferase: murG.
XTP <=> Xanthosine 5'-phosphate. XTP + H2O <=> Xanthosine 5'-phosphate + Diphosphate (R02720, EC 3.6.1.66). Catalysed by XTP/dITP diphosphohydrolase: rdgB.
Pantetheine <=> Pantetheine 4'-phosphate. ATP + Pantetheine <=> ADP + Pantetheine 4'-phosphate (R02971, EC 2.7.1.33). Catalysed by type I pantothenate kinase: coaA.
UDP-N-acetylmuramoyl-L-alanine <=> UDP-N-acetylmuramate. ATP + UDP-N-acetylmuramate + L-Alanine <=> ADP + Orthophosphate + UDP-N-acetylmuramoyl-L-alanine (R03193, EC 6.3.2.8). Catalysed by UDP-N-acetylmuramate--alanine ligase: murC (AHA_3883).
O-Acetyl-L-homoserine <=> L-Cystathionine. O-Acetyl-L-homoserine + L-Cysteine <=> L-Cystathionine + Acetate (R03217, EC 2.5.1.48). Catalysed by cystathionine gamma-synthase: metB.
Pseudouridine <=> Pseudouridine 5'-phosphate. ATP + Pseudouridine <=> ADP + Pseudouridine 5'-phosphate (R03315, EC 2.7.1.83). Catalysed by pseudouridine kinase: AHA_3406.
2',3'-Cyclic AMP <=> 3'-AMP. 2',3'-Cyclic AMP + H2O <=> 3'-AMP (R03537, EC 3.1.4.16). Catalysed by 2',3'-cyclic-nucleotide 2'-phosphodiesterase / 3'-nucleotidase: AHA_0559.
3'-AMP <=> Adenosine. 3'-AMP + H2O <=> Adenosine + Orthophosphate (R01562, EC 3.1.3.6). Catalysed by 2',3'-cyclic-nucleotide 2'-phosphodiesterase / 3'-nucleotidase: AHA_0559; 5'/3'-nucleotidase: surE.
2',3'-Cyclic UMP <=> 3'-UMP. 2',3'-Cyclic UMP + H2O <=> 3'-UMP (R03538, EC 3.1.4.16). Catalysed by 2',3'-cyclic-nucleotide 2'-phosphodiesterase / 3'-nucleotidase: AHA_0559.
3'-UMP <=> Uridine. 3'-UMP + H2O <=> Uridine + Orthophosphate (R01877, EC 3.1.3.6). Catalysed by 2',3'-cyclic-nucleotide 2'-phosphodiesterase / 3'-nucleotidase: AHA_0559; 5'/3'-nucleotidase: surE.
Carbamate <=> Carbamoyl phosphate. ATP + Carbamate <=> ADP + Carbamoyl phosphate (R01395, EC 2.7.2.2, 6.3.5.5). Catalysed by carbamate kinase: arcC-1, arcC-2; carbamoyl-phosphate synthase large subunit: carB; carbamoyl-phosphate synthase small subunit: carA.
L-Selenocysteine <=> L-Alanine + Hydrogen selenide. L-Selenocysteine + Reduced acceptor <=> Hydrogen selenide + L-Alanine + Acceptor (R03599, EC 4.4.1.16). Catalysed by cysteine desulfurase / selenocysteine lyase: AHA_4239.
Hydrogen selenide <=> Selenophosphoric acid. ATP + Hydrogen selenide + H2O <=> AMP + Selenophosphoric acid + Orthophosphate (R03595, EC 2.7.9.3). Catalysed by selenide, water dikinase: selD (AHA_2224).
Selenophosphoric acid <=> L-Selenocysteinyl-tRNA(Sec). L-Seryl-tRNA(Sec) + Selenophosphoric acid <=> L-Selenocysteinyl-tRNA(Sec) + Orthophosphate (R08219, EC 2.9.1.1). Catalysed by L-seryl-tRNA(Ser) seleniumtransferase: selA (AHA_2508), AHA_3916.
Glutaminyl-tRNA <=> L-Glutamine. ATP + L-Glutamine + tRNA(Gln) <=> AMP + Diphosphate + Glutaminyl-tRNA (R03652, EC 6.1.1.18). Catalysed by glutaminyl-tRNA synthetase: glnS (AHA_1529).
2',3'-Cyclic CMP <=> 3'-CMP. 2',3'-Cyclic CMP + H2O <=> 3'-CMP (R03929, EC 3.1.4.16). Catalysed by 2',3'-cyclic-nucleotide 2'-phosphodiesterase / 3'-nucleotidase: AHA_0559.
3'-CMP <=> Cytidine. 3'-CMP + H2O <=> Cytidine + Orthophosphate (R02370, EC 3.1.3.6). Catalysed by 2',3'-cyclic-nucleotide 2'-phosphodiesterase / 3'-nucleotidase: AHA_0559; 5'/3'-nucleotidase: surE.
3-Hydroxyisovaleryl-CoA <=> 3-Methylcrotonyl-CoA. 3-Hydroxyisovaleryl-CoA <=> 3-Methylcrotonyl-CoA + H2O (R04137, EC 4.2.1.17). Catalysed by 3-hydroxyacyl-CoA dehydrogenase / enoyl-CoA hydratase / 3-hydroxybutyryl-CoA epimerase: fadJ; 3-hydroxyacyl-CoA dehydrogenase / enoyl-CoA hydratase / 3-hydroxybutyryl-CoA epimerase / enoyl-CoA isomerase: fadB.
2-Aminoethylphosphonate <=> Phosphonoacetaldehyde. 2-Aminoethylphosphonate + Pyruvate <=> Phosphonoacetaldehyde + L-Alanine (R04152, EC 2.6.1.37). Catalysed by 2-aminoethylphosphonate-pyruvate transaminase: phnW (AHA_1938).
Globoside <=> alpha-D-Galactosyl-(1->4)-beta-D-galactosyl-(1->4)-beta-D-glucosyl-(1<->1)-ceramide. alpha-D-Galactosyl-(1->4)-beta-D-galactosyl-(1->4)-beta-D-glucosyl-(1<->1)-ceramide + N-Acetyl-D-galactosamine <=> Globoside + H2O (R04184, EC 3.2.1.52). Catalysed by hexosaminidase: AHA_1528, AHA_3100.
alpha-D-Galactosyl-(1->4)-beta-D-galactosyl-(1->4)-beta-D-glucosyl-(1<->1)-ceramide <=> Lactosylceramide. alpha-D-Galactosyl-(1->4)-beta-D-galactosyl-(1->4)-beta-D-glucosyl-(1<->1)-ceramide + H2O <=> D-Galactose + Lactosylceramide (R03618, EC 3.2.1.22). Catalysed by alpha-galactosidase: AHA_1897.
(2S,3S)-3-Hydroxy-2-methylbutanoyl-CoA <=> 2-Methylacetoacetyl-CoA. (2S,3S)-3-Hydroxy-2-methylbutanoyl-CoA + NAD+ <=> 2-Methylacetoacetyl-CoA + NADH + H+ (R04203, EC 1.1.1.35). Catalysed by 3-hydroxyacyl-CoA dehydrogenase / enoyl-CoA hydratase / 3-hydroxybutyryl-CoA epimerase: fadJ; 3-hydroxyacyl-CoA dehydrogenase / enoyl-CoA hydratase / 3-hydroxybutyryl-CoA epimerase / enoyl-CoA isomerase: fadB.
(2S,3S)-3-Hydroxy-2-methylbutanoyl-CoA <=> 2-Methylbut-2-enoyl-CoA. (2S,3S)-3-Hydroxy-2-methylbutanoyl-CoA <=> 2-Methylbut-2-enoyl-CoA + H2O (R04204, EC 4.2.1.17). Catalysed by 3-hydroxyacyl-CoA dehydrogenase / enoyl-CoA hydratase / 3-hydroxybutyryl-CoA epimerase: fadJ; 3-hydroxyacyl-CoA dehydrogenase / enoyl-CoA hydratase / 3-hydroxybutyryl-CoA epimerase / enoyl-CoA isomerase: fadB.
N-Acetyl-D-galactosaminyl-(N-acetylneuraminyl)-D-galactosyl-D-glucosylceramide <=> GM3. N-Acetyl-D-galactosaminyl-(N-acetylneuraminyl)-D-galactosyl-D-glucosylceramide + H2O <=> GM3 + N-Acetyl-D-galactosamine (R04586, EC 3.2.1.52). Catalysed by hexosaminidase: AHA_1528, AHA_3100.
L-Selenocysteine <=> L-Selenocystathionine. O-Phosphorylhomoserine + L-Selenocysteine <=> L-Selenocystathionine + Orthophosphate (R04944, EC 2.5.1.48). Catalysed by cystathionine gamma-synthase: metB.
L-Selenocystathionine <=> Selenohomocysteine. L-Selenocystathionine + H2O <=> Selenohomocysteine + Ammonia + Pyruvate (R04941, EC 4.4.1.13). Catalysed by cysteine-S-conjugate beta-lyase: AHA_1428, AHA_3110.
Selenohomocysteine <=> L-Selenomethionine. Selenohomocysteine + 5-Methyltetrahydropteroyltri-L-glutamate <=> L-Selenomethionine + Tetrahydropteroyltri-L-glutamate (R09365, EC 2.1.1.13, 2.1.1.14). Catalysed by 5-methyltetrahydrofolate--homocysteine methyltransferase: metH; 5-methyltetrahydropteroyltriglutamate--homocysteine methyltransferase: metE.
L-Selenomethionine <=> Methaneselenol. L-Selenomethionine + H2O <=> Methaneselenol + Ammonia + 2-Oxobutanoate (R04770, EC 4.4.1.11). Catalysed by methionine-gamma-lyase: AHA_1947.
L-Selenomethionine <=> Selenomethionyl-tRNA(Met). ATP + L-Selenomethionine + tRNA(Met) <=> AMP + Diphosphate + Selenomethionyl-tRNA(Met) (R04773, EC 6.1.1.10). Catalysed by methionyl-tRNA synthetase: metG (AHA_2233).
L-Selenocysteine <=> L-Selenocystathionine. O-Succinyl-L-homoserine + L-Selenocysteine <=> L-Selenocystathionine + Succinate (R04946, EC 2.5.1.48). Catalysed by cystathionine gamma-synthase: metB.
GA2 <=> Lactosylceramide. GA2 + H2O <=> Lactosylceramide + N-Acetyl-D-galactosamine (R03492, EC 3.2.1.52). Catalysed by hexosaminidase: AHA_1528, AHA_3100.
2',3'-Cyclic GMP <=> Guanosine 3'-phosphate. 2',3'-Cyclic GMP + H2O <=> Guanosine 3'-phosphate (R05135, EC 3.1.4.16). Catalysed by 2',3'-cyclic-nucleotide 2'-phosphodiesterase / 3'-nucleotidase: AHA_0559.
Guanosine 3'-phosphate <=> Guanosine. Guanosine 3'-phosphate + H2O <=> Guanosine + Orthophosphate (R02148, EC 3.1.3.6). Catalysed by 2',3'-cyclic-nucleotide 2'-phosphodiesterase / 3'-nucleotidase: AHA_0559; 5'/3'-nucleotidase: surE.
trans-3-Chloroallyl aldehyde <=> trans-3-Chloro-2-propene-1-ol. trans-3-Chloro-2-propene-1-ol + NAD+ <=> trans-3-Chloroallyl aldehyde + NADH + H+ (R05233, EC 1.1.1.1). Catalysed by S-(hydroxymethyl)glutathione dehydrogenase / alcohol dehydrogenase: AHA_0214; acetaldehyde dehydrogenase / alcohol dehydrogenase: AHA_2616; alcohol dehydrogenase: AHA_1463.
cis-3-Chloroallyl aldehyde <=> cis-3-Chloro-2-propene-1-ol. cis-3-Chloro-2-propene-1-ol + NAD+ <=> cis-3-Chloroallyl aldehyde + NADH + H+ (R05234, EC 1.1.1.1). Catalysed by S-(hydroxymethyl)glutathione dehydrogenase / alcohol dehydrogenase: AHA_0214; acetaldehyde dehydrogenase / alcohol dehydrogenase: AHA_2616; alcohol dehydrogenase: AHA_1463.
Reduced riboflavin <=> Riboflavin. Reduced riboflavin + NADP+ <=> Riboflavin + NADPH + H+ (R05707, EC 1.5.1.41). Catalysed by NAD(P)H-flavin reductase: AHA_0102.
L-Allothreonine <=> Glycine. L-Allothreonine <=> Glycine + Acetaldehyde (R06171, EC 4.1.2.49). Catalysed by L-allo-threonine aldolase: AHA_1795.
(R)-Lipoate <=> Lipoyl-AMP. ATP + (R)-Lipoate <=> Diphosphate + Lipoyl-AMP (R07770, EC 6.3.1.20). Catalysed by lipoate---protein ligase: AHA_2967.
N-Acetyl-D-galactosamine <=> N-Acetyl-D-galactosamine 6-phosphate. N-Acetyl-D-galactosamine + Protein N(pi)-phospho-L-histidine <=> N-Acetyl-D-galactosamine 6-phosphate + Protein histidine (R08366, EC 2.7.1.-). Catalysed by N-acetylgalactosamine PTS system EIIA component: AHA_0807; N-acetylgalactosamine PTS system EIIB component: AHA_0810; N-acetylgalactosamine PTS system EIIC component: AHA_0809; N-acetylgalactosamine PTS system EIID component: AHA_0808.
N-Acetyl-D-galactosamine 6-phosphate <=> D-Galactosamine 6-phosphate. N-Acetyl-D-galactosamine 6-phosphate + H2O <=> D-Galactosamine 6-phosphate + Acetate (R05168, EC 3.5.1.-). Catalysed by N-acetylgalactosamine-6-phosphate deacetylase: nagA-1 (AHA_0806).
D-Galactosamine <=> D-Galactosamine 6-phosphate. D-Galactosamine + Protein N(pi)-phospho-L-histidine <=> D-Galactosamine 6-phosphate + Protein histidine (R08367, EC 2.7.1.-). Catalysed by N-acetylgalactosamine PTS system EIIA component: AHA_0807.
Reduced riboflavin <=> Riboflavin. Reduced riboflavin + NAD+ <=> Riboflavin + NADH + H+ (R09750, EC 1.5.1.41). Catalysed by NAD(P)H-flavin reductase: AHA_0102.
Linamarin <=> Acetone cyanohydrin. Linamarin + H2O <=> Acetone cyanohydrin + beta-D-Glucose (R10040, EC 3.2.1.21). Catalysed by beta-glucosidase: AHA_2689.
Propane-1,2-diol <=> Hydroxyacetone. Propane-1,2-diol + NAD+ <=> Hydroxyacetone + NADH + H+ (R10717, EC 1.1.1.6). Catalysed by glycerol dehydrogenase: AHA_2415, gldA.
L-Allothreonine <=> L-2-Amino-3-oxobutanoic acid. L-Allothreonine + NADP+ <=> L-2-Amino-3-oxobutanoic acid + NADPH + H+ (R10851, EC 1.1.1.381). Catalysed by 3-hydroxy acid dehydrogenase / malonic semialdehyde reductase: AHA_0500.
(S)-2-Aminobutanoate <=> 2-Oxobutanoate. (S)-2-Aminobutanoate + 2-Oxoglutarate <=> 2-Oxobutanoate + L-Glutamate (R10991, EC 2.6.1.42). Catalysed by branched-chain amino acid aminotransferase: ilvE.
(S)-2-Aminobutanoate <=> gamma-L-Glutamyl-L-2-aminobutyrate. ATP + L-Glutamate + (S)-2-Aminobutanoate <=> ADP + Orthophosphate + gamma-L-Glutamyl-L-2-aminobutyrate (R10993, EC 6.3.2.2). Catalysed by glutamate---cysteine ligase: gshA.
gamma-L-Glutamyl-L-2-aminobutyrate <=> Ophthalmate. ATP + gamma-L-Glutamyl-L-2-aminobutyrate + Glycine <=> ADP + Orthophosphate + Ophthalmate (R10994, EC 6.3.2.3). Catalysed by glutathione synthase: gshB.
(R)-Lipoate <=> Enzyme N6-(lipoyl)lysine. ATP + (R)-Lipoate + [Lipoyl-carrier protein]-L-lysine <=> Protein N6-(lipoyl)lysine + AMP + Diphosphate (R11143, EC 6.3.1.20). Catalysed by lipoate---protein ligase: AHA_2967.
H. pylori KDO2-lipid IVA <=> Stearoyl-KDO2-lipid IVA. Octadecanoyl-[acyl-carrier protein] + H. pylori KDO2-lipid IVA <=> Stearoyl-KDO2-lipid IVA + Acyl-carrier protein (R12193, EC 2.3.1.-). Catalysed by Kdo2-lipid IVA lauroyltransferase/acyltransferase: htrB.
Acyl-[acyl-carrier protein] <=> Acyl phosphate. Acyl-[acyl-carrier protein] + Orthophosphate <=> Acyl phosphate + Acyl-carrier protein (R12240, EC 2.3.1.274). Catalysed by phosphate acyltransferase: plsX (AHA_2248).
(R)-Lipoate <=> Lipoylprotein. ATP + (R)-Lipoate + Glycine cleavage system H <=> Lipoylprotein + AMP + Diphosphate (R12433, EC 6.3.1.20). Catalysed by lipoate---protein ligase: AHA_2967.
Dihydrolipoate <=> Dihydrolipoyl-AMP. ATP + Dihydrolipoate <=> Dihydrolipoyl-AMP + Diphosphate (R12434). Catalysed by lipoate---protein ligase: AHA_2967.
Daidzin <=> Daidzein. Daidzin + H2O <=> Daidzein + beta-D-Glucose (R13051, EC 3.2.1.21). Catalysed by beta-glucosidase: AHA_2689.
Acyl-[acyl-carrier protein] + Malonyl-[acyl-carrier protein] <=> 3-Oxoacyl-[acyl-carrier protein] + CO2 + Acyl-carrier protein (R02768, EC 2.3.1.179, 2.3.1.41). Catalysed by 3-oxoacyl-[acyl-carrier-protein] synthase I: fabB, AHA_3385; 3-oxoacyl-[acyl-carrier-protein] synthase II: AHA_2253, AHA_3382.

[Other genes on the map]
ccoN (AHA_2295): cytochrome c oxidase, Cbb3-type, subunit I [K00404; EC 7.1.1.9]
ccoO (AHA_2296): cytochrome c oxidase, Cbb3-type, subunit II [K00405]
ccoP (AHA_2298): cytochrome c oxidase, cbb3-type, subunit III [K00406]
ccoQ (AHA_2297): cytochrome c oxidase, cbb3-type, CcoQ subunit [K00407]
petA (AHA_3903): ubiquinol-cytochrome c reductase, iron-sulfur subunit [K00411; EC 7.1.1.8]
petB (AHA_3902): ubiquinol-cytochrome c reductase, cytochrome b subunit [K00412]
AHA_3901: ubiquinol--cytochrome c reductase, cytochrome c1 [K00413]
AHA_1642: cyd operon protein YbgT [K00424; EC 7.1.1.7]
AHA_3644: cyd operon protein YbgT [K00424; EC 7.1.1.7]
AHA_0366: fatty acid desaturase, family 1 [K00507; EC 1.14.19.1]
atpB (AHA_4268): ATP synthase F0, A subunit [K02108]
atpF (AHA_4266): ATP synthase F0, B subunit [K02109]
atpE (AHA_4267): ATP synthase F0, C subunit [K02110]
atpA (AHA_4264): ATP synthase F1, alpha subunit [K02111; EC 7.1.2.2, 7.2.2.1]
atpD (AHA_4262): ATP synthase F1, beta subunit [K02112; EC 7.1.2.2, 7.2.2.1]
atpH (AHA_4265): ATP synthase F1, delta subunit [K02113]
atpC (AHA_4261): ATP synthase F1, epsilon subunit [K02114]
atpG (AHA_4263): ATP synthase F1, gamma subunit [K02115]
cyoC (AHA_2944): cytochrome o ubiquinol oxidase, subunit III [K02299]
AHA_2943: cytochrome O ubiquinol oxidase protein CyoD [K02300]
nagB (AHA_1526): glucosamine-6-phosphate isomerase [K02564; EC 3.5.99.6]
rfaF (AHA_0169): lipopolysaccharide heptosyltransferase II [K02843; EC 2.4.99.24]
AHA_4230: O-antigen polymerase [K02847; EC 2.4.99.26]
AHA_4227: putative ADP-heptose:LPS [K02849; EC 2.4.99.25]
AHA_4048: cytochrome c-type protein TorC [K03532]
AHA_3338: chaperone protein TorD [K03533]
ftsI (AHA_3890): peptidoglycan synthetase FtsI [K03587; EC 3.4.16.4]
mtgA (AHA_2130): monofunctional biosynthetic peptidoglycan transglycosylase [K03814; EC 2.4.99.28]
AHA_2584: NADH dehydrogenase [K03885; EC 1.6.5.9]
mrcB (AHA_3530): penicillin-binding protein 1B [K05365; EC 2.4.99.28, 3.4.16.4]
mrcA (AHA_3195): penicillin-binding protein 1A [K05366; EC 2.4.99.28, 3.4.16.4]
pbpC (AHA_1693): penicillin-binding protein 1C [K05367; EC 2.4.99.28]
AHA_0231: conserved hypothetical protein [K05383]

The pathway described above: Metabolic pathways - Aeromonas hydrophila subsp. hydrophila ATCC 7966
KEGG pathway aha01100
